Nitrotoluene degradation - Acidovorax carolinensis P3
KEGG pathway acis00633
Organism: Acidovorax carolinensis P3 (Prokaryotes > Bacteria > Betaproteobacteria > Acidovorax)
The steps and any description are KEGG's general ones. This genome's genes are matched to them by orthology.
Class: Metabolism > Xenobiotics biodegradation and metabolism

[Reactions]
  Trinitrotoluene => 4-Hydroxylamino-2,6-dinitrotoluene. Trinitrotoluene + 2 NADPH + 2 H+ <=> 4-Hydroxylamino-2,6-dinitrotoluene + 2 NADP+ + H2O (R08014, EC 1.-.-.-). Catalysed by N-ethylmaleimide reductase: CBP35_08180, CBP35_18740.
  Trinitrotoluene => 4-Hydroxylamino-2,6-dinitrotoluene. Trinitrotoluene + 2 NADH + 2 H+ <=> 4-Hydroxylamino-2,6-dinitrotoluene + 2 NAD+ + H2O (R08017, EC 1.-.-.-). Catalysed by N-ethylmaleimide reductase: CBP35_08180, CBP35_18740.
  Trinitrotoluene => 2-Hydroxylamino-4,6-dinitrotoluene. Trinitrotoluene + 2 NADH + 2 H+ <=> 2-Hydroxylamino-4,6-dinitrotoluene + 2 NAD+ + H2O (R08042, EC 1.-.-.-). Catalysed by N-ethylmaleimide reductase: CBP35_08180, CBP35_18740.
  2,4-Dinitrotoluene => 4-Methyl-5-nitrocatechol. 2,4-Dinitrotoluene + NADH + Oxygen + H+ <=> 4-Methyl-5-nitrocatechol + NAD+ + Nitrite (R09233, EC 1.14.12.24). Catalysed by naphthalene 1,2-dioxygenase ferredoxin component: CBP35_20270; naphthalene 1,2-dioxygenase subunit alpha: CBP35_13180.
